AGORA2 Pantoea agglomerans 299R: ROS detoxification
Organism: Pantoea agglomerans 299R
3 reactions and 6 genes.
Reactions are grouped by the subsystem they have in other AGORA2 strains.

1. Superoxide Dismutase (SPODM), EC 1.15.1.1
   2 proton + 2 superoxide -> Hydrogen peroxide + O2  (cytoplasm)
   Genes: F385_RS00005 or F385_RS05890

2. hydrogen peroxide reductase (thioredoxin) (THIORDXi), EC 1.11.1.7
   Hydrogen peroxide + Reduced thioredoxin -> 2 Water + Oxidized thioredoxin  (cytoplasm)
   Genes: F385_RS11240

3. Hydrogen-Peroxide:Hydrogen-Peroxide Oxidoreductase Ec:1.11.1.6 (r0010)
   2 Hydrogen peroxide -> 2 Water + O2  (cytoplasm)
   Genes: F385_RS06970 or F385_RS02345 or F385_RS02320

Genes: F385_RS00005, F385_RS05890, F385_RS11240, F385_RS06970, F385_RS02345, F385_RS02320